One subsystem of Path2Models BMID000000142662, a genome-scale metabolic model of Corynebacterium pseudotuberculosis (strain I19): 9 reactions and 4 genes.
The model assigns no subsystems; reactions are grouped by the KEGG pathway of their KEGG reaction, so a group may be only a fragment of its pathway. Arrows are two-way because the pipeline did not curate directions.

- H2O + crotonoyl-CoA(4-) <-> (S)-3-hydroxybutanoyl-CoA(4-) in the intracellular. (S)-3-Hydroxybutanoyl-CoA hydro-lyase (EC 4.2.1.-, 4.2.1.116, 4.2.1.17, 4.2.1.55), encoded by CpI19_0610.
- H2O + trans-hex-2-enoyl-CoA <-> (S)-3-hydroxyhexanoyl-CoA in the intracellular. (S)-Hydroxyhexanoyl-CoA hydro-lyase (EC 4.2.1.-, 4.2.1.17, 4.2.1.74), encoded by CpI19_0610.
- H2O + trans-oct-2-enoyl-CoA <-> (S)-3-hydroxyoctanoyl-CoA in the intracellular. (S)-Hydroxyoctanoyl-CoA hydro-lyase (EC 4.2.1.17, 4.2.1.74), encoded by CpI19_0610.
- H2O + trans-dec-2-enoyl-CoA <-> (S)-3-hydroxydecanoyl-CoA in the intracellular. (S)-Hydroxydecanoyl-CoA hydro-lyase (EC 4.2.1.17, 4.2.1.74), encoded by CpI19_0610.
- H2O + trans-dodec-2-enoyl-CoA(4-) <-> (S)-3-hydroxylauroyl-CoA in the intracellular. (S)-3-Hydroxydodecanoyl-CoA hydro-lyase (EC 4.2.1.17, 4.2.1.74), encoded by CpI19_0610.
- H(+) + NADH(2-) + aldehyde <-> NAD(+) + a primary alcohol in the intracellular. primary_alcohol:NAD+ oxidoreductase (EC 1.1.1.1, 1.1.1.71), encoded by CpI19_1903.
- H2O + trans-tetradec-2-enoyl-CoA <-> (S)-3-hydroxytetradecanoyl-CoA in the intracellular. (S)-3-Hydroxytetradecanoyl-CoA hydro-lyase (EC 4.2.1.17, 4.2.1.74), encoded by CpI19_0610.
- H2O + (E)-hexadec-2-enoyl-CoA <-> (S)-3-hydroxypalmitoyl-CoA in the intracellular. (S)-3-Hydroxyhexadecanoyl-CoA hydro-lyase (EC 4.2.1.17, 4.2.1.74), encoded by CpI19_0610.
- diphosphate(3-) + AMP + palmitoyl-CoA <-> palmitate + CoA + ATP in the intracellular. Palmitate:CoA ligase (AMP-forming) (EC 6.2.1.12, 6.2.1.3), encoded by CpI19_0258 or CpI19_1539.

Subsystem: Fatty acid degradation